One subsystem of . (ModelSEED/MicrobiomeNotebooks), a genome-scale metabolic model of Solobacterium moorei DSM 22971: 15 reactions and 2 genes.
The model file names no subsystems; reactions are grouped by the subsystem or pathway that their identifiers have in BiGG, VMH, KEGG or MetaCyc, so a group may be only a fragment of its pathway.

1. L-arogenate:2-oxoglutarate aminotransferase, EC 2.6.1.57, 2.6.1.78
   Oxaloacetate + Pretyrosine <=> L-Aspartate + Prephenate  (cytosol)
   Genes: DIOFOH_10055

2. prephenate hydro-lyase (decarboxylating; phenylpyruvate-forming), EC 4.2.1.51, 4.2.1.91
   H+ + Prephenate => H2O + CO2 + Phenylpyruvate  (cytosol)
   Genes: DIOFOH_12745

3. Prephenate:NAD+ oxidoreductase(decarboxylating), EC 1.3.1.12
   NAD + Prephenate => NADH + CO2 + p-hydroxyphenylpyruvate  (cytosol)

4. Phosphoenolpyruvate:D-erythrose-4-phosphate C-(1-carboxyvinyl)transferase (phosphate hydrolysing, 2-carboxy-2-oxoethyl-forming), EC 2.5.1.54, 4.1.2.15
   H2O + Phosphoenolpyruvate + D-Erythrose4-phosphate => Phosphate + DAHP  (cytosol)

5. 2-Dehydro-3-deoxy-D-arabino-heptonate 7-phosphate phosphate-lyase (cyclyzing), EC 4.2.3.4
   DAHP => 5-Dehydroquinate + Phosphate  (cytosol)

6. 3-Dehydroquinate hydro-lyase, EC 4.2.1.10
   5-Dehydroquinate => H2O + 3-Dehydroshikimate  (cytosol)

7. Shikimate:pyrroloquinoline-quinone 3-oxidoreductase, EC 1.1.5.8, 1.1.99.25
   3-Dehydroshikimate + PQQH2 => Pyrroloquinoline-quinone + Shikimate  (cytosol)

8. ATP:shikimate 3-phosphotransferase, EC 2.7.1.71
   Shikimate + ATP => 3-phosphoshikimate + ADP + H+  (cytosol)

9. Phosphoenolpyruvate:3-phosphoshikimate 5-O-(1-carboxyvinyl)-transferase, EC 2.5.1.19
   Phosphoenolpyruvate + 3-phosphoshikimate => Phosphate + 5-O--1-Carboxyvinyl-3-phosphoshikimate  (cytosol)

10. 5-O-(1-Carboxyvinyl)-3-phosphoshikimate phosphate-lyase (chorismate-forming), EC 4.2.3.5
   5-O--1-Carboxyvinyl-3-phosphoshikimate => Phosphate + Chorismate  (cytosol)

11. Chorismate pyruvatemutase, EC 5.4.99.5
   Chorismate => Prephenate  (cytosol)
   Genes: DIOFOH_12745

12. chorismate pyruvate-lyase (amino-accepting; anthranilate-forming), EC 4.1.3.27
   NH3 + Chorismate => Anthranilate + H2O + Pyruvate + H+  (cytosol)

13. N-(5-Phospho-D-ribosyl)anthranilate:pyrophosphate phosphoribosyl-transferase, EC 2.4.2.18
   Anthranilate + PRPP => PPi + H+ + N-5-phosphoribosyl-anthranilate  (cytosol)

14. N-(5-Phospho-beta-D-ribosyl)anthranilate ketol-isomerase, EC 5.3.1.24
   N-5-phosphoribosyl-anthranilate => 1-(2-carboxyphenylamino)-1-deoxyribulose 5-phosphate  (cytosol)

15. 1-(2-Carboxyphenylamino)-1-deoxy-D-ribulose-5-phosphate carboxy-lyase(cyclizing), EC 4.1.1.48
   H+ + 1-(2-carboxyphenylamino)-1-deoxyribulose 5-phosphate => Indoleglycerol phosphate + H2O + CO2  (cytosol)

Genes: DIOFOH_12745, DIOFOH_10055

Subsystem: Phenylalanine, tyrosine and tryptophan biosynthesis